Lactobacillus_reuteri_CF48_3A_ (opencobra/cobratoolbox): Butanoate metabolism
Organism: Limosilactobacillus reuteri CF48-3A
4 reactions and 3 genes.

- H+ + (S)-2-Acetolactate → CO2 + (R)-Acetoin in the cytosol. acetolactate decarboxylase (EC 4.1.1.5), encoded by 525341.3.peg.1735.
- NAD+ + (R)-Acetoin → H+ + NADH + Diacetyl in the cytosol. acetoin dehydrogenase (EC 1.1.1.303), encoded by 525341.3.peg.1951.
- NAD+ + R R 2 3 Butanediol ⇌ H+ + NADH + (R)-Acetoin in the cytosol. R R butanediol dehydrogenase (EC 1.1.1.4), encoded by 525341.3.peg.1951.
- H+ + NADPH + Acetoacetyl-CoA → NADP+ + (S)-3-hydroxybutanoyl-CoA(4-) in the cytosol. acetoacetyl-CoA reductase reversible, encoded by 525341.3.peg.303.

Genes: 525341.3.peg.1735, 525341.3.peg.1951, 525341.3.peg.303